Ribosome - Prochlorococcus marinus MIT 9211
KEGG pathway pmj03010
Organism: Prochlorococcus marinus MIT 9211 (Prokaryotes > Bacteria > Cyanobacteriota > Prochlorococcus)
Projected from a reference pathway through KEGG orthologs, so not all of it need apply to this organism.
Class: Genetic Information Processing > Translation

[Genes]
- rps1b (P9211_05331): 30S ribosomal protein S1-like protein B, putative Nbp1 [K02945]
- rps1a (P9211_03471): 30S ribosomal protein S1-like protein A [K02945]
- rpsB (P9211_10101): 30S ribosomal protein S2 [K02967]
- rpsC (P9211_16721): 30S ribosomal protein S3 [K02982]
- rpsD (P9211_04081): 30S ribosomal protein S4 [K02986]
- rpsE (P9211_16621): 30S ribosomal protein S5 [K02988]
- rpsF (P9211_18431): 30S ribosomal protein S6 [K02990]
- rpsG (P9211_16331): 30S ribosomal protein S7 [K02992]
- rpsH (P9211_16651): 30S ribosomal protein S8 [K02994]
- rpsI (P9211_16511): 30S ribosomal protein S9 [K02996]
- rpsJ (P9211_16301): 30S ribosomal protein S10 [K02946]
- rpsK (P9211_16561): 30S ribosomal protein S11 [K02948]
- rpsL (P9211_16341): 30S ribosomal protein S12 [K02950]
- rpsM (P9211_16571): 30S ribosomal protein S13 [K02952]
- rpsN (P9211_12771): 30S Ribosomal protein S14 [K02954]
- rpsO (P9211_07011): 30S Ribosomal protein S15 [K02956]
- rpsP (P9211_13321): 30S Ribosomal protein S16 [K02959]
- rpsQ (P9211_16691): 30S Ribosomal protein S17 [K02961]
- rpsR (P9211_08951): 30S Ribosomal protein S18 [K02963]
- rpsS (P9211_16741): 30S Ribosomal protein S19 [K02965]
- rpsT (P9211_16091): 30s Ribosomal protein S20 [K02968]
- rpsU (P9211_11801): Hypothetical protein [K02970]
- P9211_00751: Hypothetical protein [K02970]
- rplA (P9211_02211): 50S ribosomal protein L1 [K02863]
- rplB (P9211_16751): 50S ribosomal protein L2 [K02886]
- rplC (P9211_16781): 50S ribosomal protein L3 [K02906]
- rplD (P9211_16771): 50S ribosomal protein L4 [K02926]
- rplE (P9211_16661): 50S ribosomal protein L5 [K02931]
- rplF (P9211_16641): 50S ribosomal protein L6 [K02933]
- rplL (P9211_02191): 50S ribosomal protein L7/L12 [K02935]
- rplI (P9211_18001): 50S ribosomal protein L9 [K02939]
- rplJ (P9211_02201): 50S ribosomal protein L10 [K02864]
- rplK (P9211_02221): 50S ribosomal protein L11 [K02867]
- rplM (P9211_16521): 50S ribosomal protein L13 [K02871]
- rplN (P9211_16681): 50S Ribosomal protein L14 [K02874]
- rplO (P9211_16611): 50S ribosomal protein L15 [K02876]
- rplP (P9211_16711): 50S ribosomal protein L16 [K02878]
- rplQ (P9211_16541): 50S ribosomal protein L17 [K02879]
- rplR (P9211_16631): 50S ribosomal protein L18 [K02881]
- rplS (P9211_04761): Ribosomal protein L19 [K02884]
- rplT (P9211_17881): 50S ribosomal protein L20 [K02887]
- rplU (P9211_13981): 50S ribosomal protein L21 [K02888]
- rplV (P9211_16731): 50S ribosomal protein L22 [K02890]
- rplW (P9211_16761): 50S ribosomal protein L23 [K02892]
- rplX (P9211_16671): 50S ribosomal protein L24 [K02895]
- rpmA (P9211_13991): 50S ribosomal protein L27 [K02899]
- rpmB (P9211_08581): 50S ribosomal protein L28 [K02902]
- rpmC (P9211_16701): 50S ribosomal protein L29 [K02904]
- rpmE (P9211_16501): 50S ribosomal protein L31 [K02909]
- rpmF (P9211_09071): 50S ribosomal protein L32 [K02911]
- rpmG (P9211_08941): 50S Ribosomal protein L33 [K02913]
- rpl34 (P9211_12701): 50S ribosomal protein L34 [K02914]
- rpmI (P9211_17871): 50S ribosomal protein L35 [K02916]
- rpmJ (P9211_16581): 50S Ribosomal protein L36 [K02919]
- P9211_rrs1309438: 16S ribosomal RNA [K01977]
- P9211_rrl1365801: 23S ribosomal RNA [K01980]
- rrf (P9211_rrf1309439): rrf 5S ribosomal RNA [K01985]
